P3_C8 (Mvgnu/glyclact): Cysteine Metabolism
Organism: an organism or community that the file does not name
13 reactions and 21 genes.
The model file names no subsystems; reactions are grouped by the subsystem or pathway that their identifiers have in BiGG, VMH, KEGG or MetaCyc, so a group may be only a fragment of its pathway.

reaction | equation | compartment | EC | gene rule | PMID
Adenylyl-sulfate kinase | Adenosine 5'-phosphosulfate + ATP -> ADP + H+ + 3'-Phosphoadenylyl sulfate | cytosol | 2.7.1.25 | BCBOFKEN_05687 | -
Phosphoadenylyl-sulfate reductase (thioredoxin) | 3'-Phosphoadenylyl sulfate + Reduced thioredoxin -> 2 H+ + Adenosine 3',5'-bisphosphate + Sulfite + Oxidized thioredoxin | cytosol | 1.8.4.8 | BCBOFKEN_02235 or BCBOFKEN_02464 or BCBOFKEN_03923 or BCBOFKEN_05689 | -
Alanyl aminopeptidase (cys-gly) | Cys Gly + H2O -> L-Cysteine + Glycine | cytosol | 3.4.11.1, 3.4.11.2, 3.4.11.23, 3.4.13.-, 3.4.13.18 | BCBOFKEN_00172 or BCBOFKEN_00225 or BCBOFKEN_02086 or BCBOFKEN_02395 or BCBOFKEN_04719 or (BCBOFKEN_03156 and BCBOFKEN_05397) | -
Cysteine Desulfhydrase | L-Cysteine + H2O -> Hydrogen sulfide + Ammonium + Pyruvate | cytosol | 4.4.1.1, 4.4.1.28, 4.4.1.8 | BCBOFKEN_01562 or BCBOFKEN_02380 or BCBOFKEN_03974 | -
Cysteine synthase | O-Acetyl-L-serine + Hydrogen sulfide -> Acetate + L-Cysteine + H+ | cytosol | 2.5.1.47, 2.5.1.65 | BCBOFKEN_00967 | -
Cysteine desulfurase | L-Cysteine <-> L-Alanine + Sulfur | cytosol | - | BCBOFKEN_04719 | -
Cysteine synthase | O-Acetyl-L-serine + Hydrogen sulfide -> Acetate + L-Cysteine + H+ | cytosol | 2.5.1.47, 2.5.1.65 | BCBOFKEN_05542 | -
D-cysteine desulfhydrase | D-Cysteine + H2O -> Hydrogen sulfide + Ammonium + Pyruvate | cytosol | 4.4.1.15 | BCBOFKEN_01562 | -
3-mercaptopyruvate sulfurtransferase | Hydrogen cyanide + Mercaptopyruvate -> H+ + Pyruvate + Thiocyanate | cytosol | 2.8.1.2 | BCBOFKEN_01163 | -
Serine O-acetyltransferase | Acetyl-CoA + L-Serine <-> O-Acetyl-L-serine + CoA | cytosol | 2.3.1.30 | BCBOFKEN_04325 or BCBOFKEN_05353 | -
Cysteine synthase  Thiosulfate | O-Acetyl-L-serine + Reduced thioredoxin + Thiosulfate -> Acetate + L-Cysteine + H+ + Sulfite + Oxidized thioredoxin | cytosol | 2.5.1.47, 2.5.1.49, 4.2.99.8 | BCBOFKEN_05542 | -
O-acetyl-L-serine sulfhydrylase | O-Acetyl-L-serine + Thiosulfate -> Acetate + S-Sulfo-L-cysteine | cytosol | 2.5.1.47 | BCBOFKEN_00114 or BCBOFKEN_05542 | -
S-sulfo-L-cysteine sulfite lyase | 2 Reduced glutathione + S-Sulfo-L-cysteine -> L-Cysteine + Oxidized glutathione + H+ + Sulfite | cytosol | - | - | -